2775506928_genes (wtscott31/megasphaera-mjr8396c-gem): heterolactic fermentation
Organism: an organism or community that the file does not name
41 reactions and 16 genes.

reaction | equation | compartment | EC | gene rule | PMID
2-phospho-D-glycerate hydro-lyase (phosphoenolpyruvate-forming) | 2-Phospho-D-glycerate <-> H2O + Phosphoenolpyruvate | cytosol | 4.2.1.11 | 2776381439 | -
ATP:pyruvate 2-O-phosphotransferase | H+ + ADP + Phosphoenolpyruvate -> Pyruvate + ATP | cytosol | 2.7.1.40 | 2776382082 | -
GTP:pyruvate 2-O-phosphotransferase | H+ + Phosphoenolpyruvate + GDP -> Pyruvate + GTP | cytosol | 2.7.1.40 | 2776382082 | -
CTP:pyruvate 2-O-phosphotransferase | H+ + Phosphoenolpyruvate + CDP -> Pyruvate + CTP | cytosol | 2.7.1.40 | 2776382082 | -
UTP:pyruvate 2-O-phosphotransferase | H+ + UDP + Phosphoenolpyruvate -> Pyruvate + UTP | cytosol | 2.7.1.40 | 2776382082 | -
ITP:pyruvate 2-O-phosphotransferase | H+ + Phosphoenolpyruvate + IDP -> Pyruvate + ITP | cytosol | 2.7.1.40 | 2776382082 | -
dATP:pyruvate 2-O-phosphotransferase | H+ + Phosphoenolpyruvate + dADP -> Pyruvate + dATP | cytosol | 2.7.1.40 | 2776382082 | -
dGTP:pyruvate 2-O-phosphotransferase | H+ + Phosphoenolpyruvate + dGDP -> Pyruvate + dGTP | cytosol | 2.7.1.40 | 2776382082 | -
NTP:pyruvate O2-phosphotransferase | H+ + Phosphoenolpyruvate + NDP -> Pyruvate + NTP | cytosol | 2.7.1.40 | 2776382082 | -
Ethanol:NAD+ oxidoreductase | NAD + Ethanol <-> H+ + NADH + Acetaldehyde | cytosol | 1.1.1.1 | 2776383206 | -
acetaldehyde:NAD+ oxidoreductase (CoA-acetylating) | NAD + CoA + Acetaldehyde <-> H+ + NADH + Acetyl-CoA | cytosol | 1.2.1.10 | 2776381499 | -
acetyl-CoA:phosphate acetyltransferase | Phosphate + Acetyl-CoA <-> CoA + Acetylphosphate | cytosol | 2.3.1.8 | 2776381369 or 2776381370 or 2776382760 | -
D-glucose-6-phosphate aldose-ketose-isomerase | D-glucose-6-phosphate <-> D-fructose-6-phosphate | cytosol | 5.3.1.9 | 2776382056 | -
beta-D-Glucose 6-phosphate ketol-isomerase | beta-D-Glucose 6-phosphate <-> D-fructose-6-phosphate | cytosol | 5.3.1.9 | 2776382056 | -
Glycerol:NAD+ oxidoreductase | NAD + Glycerol <-> H+ + NADH + D-Glyceraldehyde | cytosol | 1.1.1.21 | 2776381394 or 2776381395 or 2776382137 or 2776383206 or 2776383433 | -
D-Glyceraldehyde-3-phosphate:NAD+ oxidoreductase(phosphorylating) | Phosphate + NAD + Glyceraldehyde3-phosphate <-> H+ + NADH + 1,3-Bisphospho-D-glycerate | cytosol | 1.2.1.12 | 2776381346 | -
ATP:3-phospho-D-glycerate 1-phosphotransferase | ATP + 3-Phosphoglycerate <-> ADP + 1,3-Bisphospho-D-glycerate | cytosol | 2.7.2.3 | 2776381349 | -
3-phospho-D-glycerate 1,2-phosphomutase | H+ + 1,3-Bisphospho-D-glycerate -> DPG | cytosol | 5.4.2.11 | - | -
2,3-bisphospho-D-glycerate 2-phosphohydrolase | H2O + DPG -> Phosphate + 2 H+ + 3-Phosphoglycerate | cytosol | 5.4.2.11 | - | -
2-Phospho-D-glycerate 2,3-phosphomutase | 2-Phospho-D-glycerate <-> 3-Phosphoglycerate | cytosol | 5.4.2.12 | 2776381347 | -
butanal:NAD+ oxidoreductase (CoA-acylating) | NAD + CoA + Butanal <-> H+ + NADH + Butyryl-CoA | cytosol | 1.2.1.10 | 2776381499 | -
D-Ribulose-5-phosphate 3-epimerase | D-Ribulose5-phosphate <-> D-Xylulose5-phosphate | cytosol | 5.1.3.1 | 2776383164 | -
Retinol:NAD+ oxidoreductase | NAD + Retinol <-> H+ + NADH + Retinal | cytosol | 1.1.1.1 | 2776383206 | -
(R)-Mevalonate:NAD+ oxidoreductase | NADH + Mevaldate -> NAD + Mevalonic acid | cytosol | 1.1.1.1 | 2776383206 | -
Propane-1,3-diol:NAD+ 1-oxidoreductase | H+ + NADH + Propanal <-> NAD + Optal | cytosol | 1.1.1.1 | 2776383206 | -
Phenylethylalcohol:NAD+ oxidoreductase | NAD + 2-phenylethanol <-> H+ + NADH + alpha-Tolualdehyde | cytosol | 1.1.1.1 | 2776383206 | -
alpha-D-Glucose 6-phosphate ketol-isomerase | D-glucose-6-phosphate <-> beta-D-Glucose 6-phosphate | cytosol | 5.3.1.9 | 2776382056 | -
3-Phospho-D-erythronate hydro-lyase | 3-Phospho-D-erythronate <-> H2O + Phosphoenol-4-deoxy-3-tetrulosonate | cytosol | 4.2.1.11 | 2776381439 | -
4-Hydroxyphenylethanol:NAD+ oxidoreductase | NAD + Tyrosol <-> H+ + NADH + 4-Hydroxyphenylacetaldehyde | cytosol | 1.1.1.1 | 2776383206 | -
rxn03282 | NAD + 5beta-Cholestane-3alpha,7alpha,26-triol <-> H+ + NADH + 3alpha,7alpha-Dihydroxy-5beta-cholestan-26-al | cytosol | 1.1.1.1 | 2776383206 | -
3,4-Dihydroxyphenylethyleneglycol:NAD+ oxidoreductase | NAD + 3,4-Dihydroxyphenylethyleneglycol <-> H+ + NADH + 3,4-Dihydroxymandelaldehyde | cytosol | 1.1.1.1 | 2776383206 | -
3-Methylbutanol:NAD(P) oxidoreductase | NAD + Isoamyl alcohol <-> H+ + NADH + 3-Methylbutanal | cytosol | 1.1.1.1 | 2776383206 | -
1-hydroxymethylnaphthalene:NAD+ oxidoreductase | NAD + 1-Naphthalenemethanol <-> H+ + NADH + 1-Naphthaldehyde | cytosol | 1.1.1.1 | 2776383206 | -
(2-naphthyl)methanol:NAD+ oxidoreductase | NAD + (2-Naphthyl)methanol <-> H+ + NADH + 2-Naphthaldehyde | cytosol | 1.1.1.1 | 2776383206 | -
Trichloroethanol:NAD+ oxidoreductase | H+ + NADH + Chloral hydrate -> H2O + NAD + Trichloroethanol | cytosol | 1.1.1.1 | 2776383206 | -
alcophosphamide:NAD+ oxidoreductase | H+ + NADH + Aldophosphamide <-> NAD + Alcophosphamide | cytosol | 1.1.1.1 | 2776383206 | -
2-phenyl-1,3-propanediol monocarbamate:NAD+ oxidoreductase | NAD + 2-Phenyl-1,3-propanediol monocarbamate <-> H+ + NADH + 3-Carbamoyl-2-phenylpropionaldehyde | cytosol | 1.1.1.1 | 2776383206 | -
4-hydroxy-5-phenyltetrahydro-1,3-oxazin-2-one:NAD+ oxidoreductase | NAD + 4-Hydroxy-5-phenyltetrahydro-1,3-oxazin-2-one <-> H+ + NADH + 5-Phenyl-1,3-oxazinane-2,4-dione | cytosol | 1.1.1.1 | 2776383206 | -
trans-3-Chloro-2-propene-1-ol:NAD+ oxidoreductase | NAD + trans-3-Chloro-2-propene-1-ol <-> H+ + NADH + 3-Chloroallyl aldehyde | cytosol | 1.1.1.1 | 2776383206 | -
cis-3-Chloro-2-propene-1-ol:NAD+ oxidoreductase | NAD + cis-3-Chloro-2-propene-1-ol <-> H+ + NADH + cis-3-Chloroallyl aldehyde | cytosol | 1.1.1.1 | 2776383206 | -
alpha-D-Glucose 6-phosphate ketol-isomerase | 6-O-phosphonato-alpha-D-glucopyranose <-> 6-O-phosphonato-beta-D-fructofuranose | cytosol | 5.3.1.9 | 2776382056 | -